# Cardiolipin Biosynthesis CL(22:5(4Z,7Z,10Z,13Z,16Z)/22:5(4Z,7Z,10Z,13Z,16Z)/16:1(9Z)/18:0) (SMP0254103)

Organism: Homo sapiens
Category: Metabolite Pathway / Metabolic

## Summary
Cardiolipin (CL) is an important component of the inner mitochondrial membrane where it constitutes about 20% of the total lipid composition. It is essential for the optimal function of numerous enzymes that are involved in mitochondrial energy metabolism (Wikipedia). Cardiolipin biosynthesis occurs mainly in the mitochondria, but there also exists an alternative synthesis route for CDP-diacylglycerol that takes place in the endoplasmic reticulum. This second route may supplement this pathway. All membrane-localized enzymes are coloured dark green in the image. First, dihydroxyacetone phosphate (or glycerone phosphate) from glycolysis is used by the cytosolic enzyme glycerol-3-phosphate dehydrogenase [NAD(+)] to synthesize sn-glycerol 3-phosphate. Second, the mitochondrial outer membrane enzyme glycerol-3-phosphate acyltransferase esterifies an acyl-group to the sn-1 position of sn-glycerol 3-phosphate to form 1-acyl-sn-glycerol 3-phosphate (lysophosphatidic acid or LPA). Third, the enzyme 1-acyl-sn-glycerol-3-phosphate acyltransferase converts LPA into phosphatidic acid (PA or 1,2-diacyl-sn-glycerol 3-phosphate) by esterifying an acyl-group to the sn-2 position of the glycerol backbone. PA is then transferred to the inner mitochondrial membrane to continue cardiolipin synthesis. Fourth, magnesium-dependent phosphatidate cytidylyltransferase catalyzes the conversion of PA into CDP-diacylglycerol. Fifth, CDP-diacylglycerol--glycerol-3-phosphate 3-phosphatidyltransferase synthesizes phosphatidylglycerophosphate (PGP). Sixth, phosphatidylglycerophosphatase and protein-tyrosine phosphatase dephosphorylates PGP to form phosphatidylglycerol (PG). Last, cardiolipin synthase catalyzes the synthesis of cardiolipin by transferring a phosphatidyl group from a second CDP-diacylglycerol to PG. It requires a divalent metal cation cofactor.

## Reactions among these elements
1. Dihydroxyacetone phosphate + NADH => Glycerol 3-phosphate + NAD; enzyme: Glycerol-3-phosphate dehydrogenase [NAD(+)], cytoplasmic (GPD1)
2. Osbondoyl-CoA + Glycerol 3-phosphate => Coenzyme A + LysoPA(22:5(4Z,7Z,10Z,13Z,16Z)/0:0); enzyme: Glycerol-3-phosphate acyltransferase (GPAM)
3. LysoPA(22:5(4Z,7Z,10Z,13Z,16Z)/0:0) + Osbondoyl-CoA => PA(22:5(4Z,7Z,10Z,13Z,16Z)/22:5(4Z,7Z,10Z,13Z,16Z)) + Coenzyme A; enzyme: 1-Acyl-sn-glycerol-3-phosphate acyltransferase epsilon (AGPAT5)
4. Cytidine triphosphate + PA(22:5(4Z,7Z,10Z,13Z,16Z)/22:5(4Z,7Z,10Z,13Z,16Z)) => Pyrophosphate + CDP-DG(22:5(4Z,7Z,10Z,13Z,16Z)/22:5(4Z,7Z,10Z,13Z,16Z)); enzyme: Phosphatidate cytidylyltransferase 2 (CDS2)
5. CDP-DG(22:5(4Z,7Z,10Z,13Z,16Z)/22:5(4Z,7Z,10Z,13Z,16Z)) + Glycerol 3-phosphate => PGP(22:5(4Z,7Z,10Z,13Z,16Z)/22:5(4Z,7Z,10Z,13Z,16Z)) + Cytidine monophosphate; enzyme: CDP-diacylglycerol--glycerol-3-phosphate 3-phosphatidyltransferase, mitochondrial (PGS1)

## Proteins
Glycerol-3-phosphate dehydrogenase [NAD(+)], cytoplasmic (GPD1, P21695); 1-Acyl-sn-glycerol-3-phosphate acyltransferase epsilon (AGPAT5, Q9NUQ2); Phosphatidate cytidylyltransferase 2 (CDS2, O95674); CDP-diacylglycerol--glycerol-3-phosphate 3-phosphatidyltransferase, mitochondrial (PGS1, Q32NB8); Phosphatidylglycerophosphatase and protein-tyrosine phosphatase 1 (PTPMT1, Q8WUK0); Cardiolipin synthase (CRLS1, Q9UJA2); Glycerol-3-phosphate acyltransferase

## Genes in the diagram
GPAM

## Metabolites
CDP-DG(16:1(9Z)/18:0); CDP-DG(22:5(4Z,7Z,10Z,13Z,16Z)/22:5(4Z,7Z,10Z,13Z,16Z)); Coenzyme A; Cytidine monophosphate; Cytidine triphosphate; Dihydroxyacetone phosphate; Glycerol 3-phosphate; Hydrogen Ion; LysoPA(22:5(4Z,7Z,10Z,13Z,16Z)/0:0); NAD; NADH; Osbondoyl-CoA; PA(22:5(4Z,7Z,10Z,13Z,16Z)/22:5(4Z,7Z,10Z,13Z,16Z)); PG(16:0/16:0); PGP(22:5(4Z,7Z,10Z,13Z,16Z)/22:5(4Z,7Z,10Z,13Z,16Z)); Phosphate; Pyrophosphate; Water

## References
PMID 16678169, PMID 21173190, PMID 22409430, PMID 18238778, PMID 16460752, PMID 24549054, PMID 7772607, PMID 14702039, PMID 17974005